Thiamine metabolism in Streptococcus intermedius B196
Subsystem of KBase model GCF_000463355.1, a genome-scale metabolic model of Streptococcus intermedius B196. It holds 4 reactions and 1 gene.
The model file names no subsystems; reactions are grouped by the subsystem or pathway that their identifiers have in BiGG, VMH, KEGG or MetaCyc, so a group may be only a fragment of its pathway.

reaction | equation | compartment | EC | gene rule | PMID
rxn03075_c0: ATP:4-methyl-5-(2-hydroxyethyl)-thiazole 2-phosphotransferase | ADP + H+ + 4-Methyl-5--2-phosphoethyl-thiazole => ATP + 4-Methyl-5--2-hydroxyethyl-thiazole | cytosol | 2.7.1.50 | - | -
rxn01537_c0: Thiamin hydrolase | H+ + Toxopyrimidine + 4-Methyl-5--2-hydroxyethyl-thiazole => H2O + Thiamin | cytosol | 3.5.99.2 | - | -
rxn00440_c0: ATP:thiamine diphosphotransferase | ATP + Thiamin <=> AMP + TPP + H+ | cytosol | 2.7.6.2 | SIR_RS10780 | -
rxn03909_c0: 1-Deoxy-D-xylulose-5-phosphate pyruvate-lyase (carboxylating) | Pyruvate + H+ + Glyceraldehyde3-phosphate => CO2 + 1-deoxy-D-xylulose5-phosphate | cytosol | 2.2.1.7 | - | -